One subsystem of blankName (saracardoso/Metabolic_Models), a genome-scale metabolic model of Homo sapiens: 19 reactions and 33 genes.

- [protein] + serine => [protein]-L-serine + H2O in the cytosol. MAR07197, no gene assigned. Closed in the default model.
- [protein]-L-serine + UDP-N-acetyl-D-galactosamine => H+ + Tn-antigen + UDP in the Golgi apparatus. MAR07436 (EC 2.4.1.41), encoded by GALNT16 or GALNTL5 or GALNT7 or GALNT18 or GALNT3 or GALNT12 or GALNT8 or GALNT15 or GALNT5 or GALNT6 or GALNT1 or GALNT2 or GALNT13 or GALNT14 or GALNT10 or GALNTL6 or GALNT11 or GALNT9 or GALNT17 or GALNT4 or POC1B-GALNT4.
- Tn-antigen + UDP-N-acetylglucosamine => core 3 + H+ + UDP in the Golgi apparatus. MAR07174 (EC 2.4.1.147), encoded by B3GNT6. Closed in the default model.
- core 3 + UDP-N-acetylglucosamine => core 4 + H+ + UDP in the Golgi apparatus. MAR07175 (EC 2.4.1.148), encoded by GCNT3 or B3GNT6. Closed in the default model.
- Tn-antigen + UDP-N-acetylglucosamine => G00031 + H+ + UDP in the Golgi apparatus. MAR07180 (EC 2.4.1.102), encoded by GCNT3 or GCNT4 or GCNT1.
- G00031 + UDP-galactose => G00032 + H+ + UDP in the Golgi apparatus. MAR07181 (EC 2.4.1.-), encoded by B4GALT5.
- CMP-N-acetylneuraminate + Tn-antigen => CMP + H+ + sialyl-Tn antigen in the Golgi apparatus. MAR07183 (EC 2.4.99.3), encoded by ST6GALNAC1.
- Tn-antigen + UDP-galactose => H+ + T-antigen + UDP in the Golgi apparatus. MAR07438 (EC 2.4.1.122), encoded by C1GALT1 or C1GALT1C1.
- CMP-N-acetylneuraminate + T-antigen => CMP + H+ + sialyl-T antigen in the Golgi apparatus. MAR07171 (EC 2.4.99.4), encoded by ST3GAL1 or ST3GAL4 or ST3GAL2.
- CMP-N-acetylneuraminate + sialyl-T antigen => CMP + disialyl-T antigen + H+ in the Golgi apparatus. MAR07172 (EC 2.4.99.3), encoded by ST6GALNAC1.
- T-antigen + UDP-N-acetylglucosamine => core 2 + H+ + UDP in the Golgi apparatus. MAR07440 (EC 2.4.1.102), encoded by GCNT3 or GCNT4 or GCNT1. Closed in the default model.
- core 2 + UDP-N-acetylglucosamine => glcnac-alpha-1,4-core 2 + H+ + UDP in the Golgi apparatus. MAR08255 (EC 2.4.1.-), encoded by A4GNT. Closed in the default model.
- T-antigen + UDP-N-acetylglucosamine => glcnac-alpha-1,4-core 1 + H+ + UDP in the Golgi apparatus. MAR08254 (EC 2.4.1.-), encoded by A4GNT. Closed in the default model.
- Tn-antigen + UDP-N-acetyl-D-galactosamine => core 5 + H+ + UDP in the Golgi apparatus. MAR08256, no gene assigned. Closed in the default model.
- Tn-antigen + UDP-N-acetylglucosamine => core 6 + H+ + UDP in the Golgi apparatus. MAR08257, encoded by GCNT1. Closed in the default model.
- core 6 + UDP-galactose => F1alpha + H+ + UDP in the Golgi apparatus. MAR08258, no gene assigned. Closed in the default model.
- Tn-antigen + UDP-N-acetyl-D-galactosamine => core 7 + H+ + UDP in the Golgi apparatus. MAR08260, no gene assigned. Closed in the default model.
- Tn-antigen + UDP-galactose => core 8 + H+ + UDP in the Golgi apparatus. MAR08261, no gene assigned. Closed in the default model.
- UDP-N-acetyl-D-galactosamine + Protein-Linked Serine Or Threonine Residue (O-Glycosylation Site) => H+ + Tn-antigen + UDP in the Golgi apparatus. Galnac Transferase, Golgi Apparatus (EC 2.4.1.41), encoded by GALNT7 or GALNT3 or GALNT12 or GALNT8 or GALNT15 or GALNT5 or GALNT6 or GALNT1 or GALNT2 or GALNT13 or GALNT14 or GALNT10 or GALNT11 or GALNT9 or GALNT4. PMID 10767557, 12417297, 12507512, 12634319, 15147861, 9765313.

Genes: ST3GAL1, ST3GAL4, ST3GAL2, ST6GALNAC1, B3GNT6, GCNT3, GCNT4, GCNT1, B4GALT5, GALNT16, GALNTL5, GALNT7, GALNT18, GALNT3, GALNT12, GALNT8, GALNT15, GALNT5, GALNT6, GALNT1, GALNT2, GALNT13, GALNT14, GALNT10, GALNTL6, GALNT11, GALNT9, GALNT17, GALNT4, POC1B-GALNT4, C1GALT1, C1GALT1C1, A4GNT

Subsystem: O-glycan metabolism